1316409.3 (emmamglass/PATHGENN): D-Glutamine and D-glutamate metabolism
Organism: Streptococcus sp. HSISB1
3 reactions and 6 genes.
The model file names no subsystems; reactions are grouped by the subsystem or pathway that their identifiers have in BiGG, VMH, KEGG or MetaCyc, so a group may be only a fragment of its pathway.
Gene identifiers with a prefix, such as sif:Sinf_1538, appear to be sequence matches in KEGG and can belong to other species.

1. Glutamate Racemase, EC 5.1.1.3
   L-Glutamate <-> D-Glutamate  (cytosol)
   Genes: sif:Sinf_1538

2. UDP-N-acetylmuramoyl-L-alanine:D-glutamate ligase(ADP-forming), EC 6.3.2.9
   UDP-N-acetylmuramoyl-L-alanine + ATP + D-Glutamate -> UDP-N-acetylmuramoyl-L-alanyl-D-glutamate + ADP + Phosphate + H+  (cytosol)
   Genes: sig:N596_00275 or smn:SMA_0558 or sif:Sinf_0475

3. UDP-N-acetylmuramate:L-alanine ligase (ADP-forming), EC 6.3.2.8
   ATP + L-Alanine + UDP-MurNAc -> UDP-N-acetylmuramoyl-L-alanine + ADP + Phosphate + H+  (cytosol)
   Genes: metz:METMT2_0819 or slu:KE3_1678

Genes: sif:Sinf_1538, metz:METMT2_0819, slu:KE3_1678, sig:N596_00275, smn:SMA_0558, sif:Sinf_0475